Lipopolysaccharide biosynthesis in Candidatus Kinetoplastibacterium desouzaii TCC079E
Subsystem of Path2Models BMID000000142803, a genome-scale metabolic model of Candidatus Kinetoplastibacterium desouzaii TCC079E. It holds 7 reactions and 7 genes.
The model assigns no subsystems; reactions are grouped by the KEGG pathway of their KEGG reaction, so a group may be only a fragment of its pathway. Arrows are two-way because the pipeline did not curate directions.

1. ATP:2,3,2',3'-tetrakis(3-hydroxytetradecanoyl)-D-glucosaminyl-beta-D-1,6-glucosaminyl-alpha-phosphate 4-O'-phosphotransferase, EC 2.7.1.130
   H(+) + lipid IVA(4-) + ADP ⇌ lipid A disaccharide + ATP  (intracellular)
   Genes: CDSE_0534

2. UDP-2,3-bis(3-hydroxytetradecanoyl)glucosamine:2,3-bis-(3-hydroxytetradecanoyl)-alpha-D-glucosaminyl-1-phosphate 2,3-bis(3-hydroxytetradecanoyl)-glucosaminyltransferase, EC 2.4.1.182
   H(+) + lipid A disaccharide + UDP ⇌ UDP-2,3-bis(3-hydroxytetradecanoyl)-D-glucosamine(2-) + lipid X(2-)  (intracellular)
   Genes: CDSE_0582

3. UDP-2,3-bis[(3R)-3-hydroxymyristoyl]-alpha-D-glucosamine 2,3-bis[(3R)-3-hydroxymyristoyl]-beta-D-glucosaminyl 1-phosphate phosphohydrolase, EC 3.6.1.54
   2 H(+) + lipid X(2-) + UMP(2-) ⇌ UDP-2,3-bis(3-hydroxytetradecanoyl)-D-glucosamine(2-) + H2O  (intracellular)
   Genes: CDSE_0390

4. (3R)-3-hydroxymyristoyl-[acyl-carrier protein]:UDP-3-O-[(3R)-3-hydroxymyristoyl]-alpha-D-glucosamine N-acetyltransferase, EC 2.3.1.191
   UDP-2,3-bis(3-hydroxytetradecanoyl)-D-glucosamine(2-) + holo-[acyl-carrier protein] ⇌ (3R)-3-Hydroxytetradecanoyl-[acyl-carrier protein] + UDP-3-O-[(3R)-3-hydroxytetradecanoyl]-D-glucosamine(1-)  (intracellular)
   Genes: CDSE_0579

5. (R)-3-Hydroxytetradecanoly-[acyl-carrier-protein]:UDP-N-acetyl-glucosamine 3-O-(3-hydroxytetradecanoyl)transferase, EC 2.3.1.129
   UDP-3-O-[(3R)-3-hydroxytetradecanoyl]-N-acetyl-alpha-D-glucosamine + holo-[acyl-carrier protein] ⇌ (3R)-3-Hydroxytetradecanoyl-[acyl-carrier protein] + UDP-N-acetyl-alpha-D-glucosamine(2-)  (intracellular)
   Genes: CDSE_0581

6. UDP-3-O-[(3R)-3-hydroxymyristoyl]-N-acetylglucosamine amidohydrolase, EC 3.5.1.108
   H2O + UDP-3-O-[(3R)-3-hydroxytetradecanoyl]-N-acetyl-alpha-D-glucosamine ⇌ UDP-3-O-[(3R)-3-hydroxytetradecanoyl]-D-glucosamine(1-) + acetate  (intracellular)
   Genes: CDSE_0873

7. R05146, EC 2.3.1.-
   (KDO)2-(lauroyl)-lipid IVA + holo-[acyl-carrier protein] ⇌ a dodecanoyl-[acp] + (KDO)2-lipid IVA  (intracellular)
   Genes: CDSE_0119